One subsystem of Path2Models BMID000000142662, a genome-scale metabolic model of Corynebacterium pseudotuberculosis (strain I19): 30 reactions and 27 genes.
The model assigns no subsystems; reactions are grouped by the KEGG pathway of their KEGG reaction, so a group may be only a fragment of its pathway. Arrows are two-way because the pipeline did not curate directions.

reaction | equation | compartment | EC | gene rule | PMID
acetyl-CoA:phosphate acetyltransferase | CoA + acetyl phosphate(2-) <-> acetyl-CoA(4-) + phosphate | intracellular | 2.3.1.8 | CpI19_1843 | -
acetyl-CoA:3-methyl-2-oxobutanoate C-acetyltransferase (thioester-hydrolysing, carboxymethyl-forming) | H2O + acetyl-CoA(4-) + 3-methyl-2-oxobutanoate <-> H(+) + CoA + (2S)-2-isopropylmalate(2-) | intracellular | 2.3.3.13, 4.1.3.12 | CpI19_0160 | -
Acetyl-CoA:formate C-acetyltransferase | CoA + pyruvate <-> acetyl-CoA(4-) + formate | intracellular | 1.97.1.4, 2.3.1.54 | CpI19_0254 or CpI19_0242 or CpI19_0475 or CpI19_1504 | -
Acetyl-CoA:carbon-dioxide ligase (ADP-forming) | H(+) + malonyl-CoA(5-) + ADP + phosphate <-> acetyl-CoA(4-) + ATP + bicarbonate | intracellular | 6.4.1.2 | CpI19_0606 or CpI19_0479 | -
Pyruvate:carbon-dioxide ligase (ADP-forming) | pyruvate + ATP + bicarbonate <-> H(+) + oxaloacetate + ADP + phosphate | intracellular | 6.4.1.1 | CpI19_0476 or CpI19_0570 | -
GTP:oxaloacetate carboxy-lyase (adding GTP;phosphoenolpyruvate-forming) | H(+) + oxaloacetate + GTP <-> CO(2) + GDP(2-) + phosphoenolpyruvate | intracellular | 4.1.1.32 | CpI19_1957 or CpI19_1109 | -
pyruvate:thiamin diphosphate acetaldehydetransferase (decarboxylating) | H(+) + H(+) + pyruvate + Thiamine diphosphate <-> CO(2) + 2-Hydroxyethyl-ThPP | intracellular | 1.2.4.1, 2.2.1.6, 4.1.1.1 | CpI19_1504 or CpI19_0892 or CpI19_0242 or CpI19_0475 | -
R03270 | H(+) + [Dihydrolipoyllysine-residue acetyltransferase] S-acetyldihydrolipoyllysine + Thiamine diphosphate <-> 2-Hydroxyethyl-ThPP + Enzyme N6-(lipoyl)lysine | intracellular | 1.2.4.1 | CpI19_1504 or CpI19_0242 or CpI19_0475 | -
enzyme N6-(dihydrolipoyl)lysine:NAD+ oxidoreductase | H(+) + NADH(2-) + Enzyme N6-(lipoyl)lysine <-> dihydrolipoylprotein + NAD(+) | intracellular | 1.8.1.4 | CpI19_0242 or CpI19_0475 or CpI19_1441 or CpI19_1504 | -
acetyl-CoA:enzyme N6-(dihydrolipoyl)lysine S-acetyltransferase | dihydrolipoylprotein + acetyl-CoA(4-) <-> CoA + [Dihydrolipoyllysine-residue acetyltransferase] S-acetyldihydrolipoyllysine | intracellular | 2.3.1.12 | CpI19_0242 or CpI19_0475 or CpI19_1504 | -
(S)-Lactate:NAD+ oxidoreductase | H(+) + NADH(2-) + pyruvate <-> (S)-lactate + NAD(+) | intracellular | 1.1.1.27 | CpI19_0305 or CpI19_2006 | -
(S)-Lactate:ferricytochrome-c 2-oxidoreductase | 2 H(+) + pyruvate + 2 ferrocytochrome c <-> (S)-lactate + 2 ferricytochrome c | intracellular | 1.1.2.3 | CpI19_0305 or CpI19_2006 | -
(S)-Lactate:oxaloacetate oxidoreductase | pyruvate + (S)-malate <-> (S)-lactate + oxaloacetate | intracellular | 1.1.99.7 | CpI19_0305 or CpI19_2006 | -
ITP:oxaloacetate carboxy-lyase (adding ITP; phosphoenolpyruvate-forming) | H(+) + CO(2) + phosphoenolpyruvate + IDP <-> ITP(3-) + oxaloacetate | intracellular | 4.1.1.32, 4.1.1.49 | CpI19_1957 or CpI19_1109 | -
(S)-malate:NAD+ oxidoreductase | H(+) + NADH(2-) + oxaloacetate <-> NAD(+) + (S)-malate | intracellular | 1.1.1.299, 1.1.1.37, 1.1.1.38 | CpI19_1601 | -
(S)-malate hydro-lyase (fumarate-forming) | H2O + fumarate(2-) <-> (S)-malate | intracellular | 4.2.1.2 | CpI19_0737 | -
(S)-Malate:(acceptor) oxidoreductase | H(+) + FAD + (S)-malate <-> H(+) + FADH2 + oxaloacetate | intracellular | 1.1.5.4, 1.1.99.16 | CpI19_1297 | -
phosphate:oxaloacetate carboxy-lyase (adding phosphate;phosphoenolpyruvate-forming) | H(+) + oxaloacetate + phosphate <-> CO(2) + H2O + phosphoenolpyruvate | intracellular | 4.1.1.31 | CpI19_1109 or CpI19_1957 | -
oxaloacetate carboxy-lyase (pyruvate-forming) | H(+) + oxaloacetate <-> CO(2) + pyruvate | intracellular | 1.1.1.38, 1.1.1.40, 4.1.1.-, 4.1.1.3 | CpI19_0570 or CpI19_0476 | -
pyruvate:ubiquinone oxidoreductase | H2O + pyruvate + Ubiquinone <-> CO(2) + acetate + Ubiquinol | intracellular | 1.2.5.1 | CpI19_1756 | -
ATP:acetate phosphotransferase | acetyl phosphate(2-) + ADP <-> acetate + ATP | intracellular | 2.7.2.1, 2.7.2.15 | CpI19_1842 | -
Acetyl phosphate phosphohydrolase | H2O + acetyl phosphate(2-) <-> H(+) + acetate + phosphate | intracellular | 3.6.1.7 | CpI19_1336 | -
diphosphate:acetate phosphotransferase | acetyl phosphate(2-) + phosphate <-> diphosphate(3-) + acetate | intracellular | 2.7.2.12 | CpI19_1842 | -
pyruvate:ferredoxin 2-oxidoreductase (CoA-acetylating) | H(+) + CO(2) + reduced ferredoxin + acetyl-CoA(4-) <-> CoA + oxidized ferredoxin + pyruvate | intracellular | 1.2.7.-, 1.2.7.1 | CpI19_0242 or CpI19_0254 or CpI19_0475 or CpI19_1504 | -
ATP:pyruvate 2-O-phosphotransferase | pyruvate + ATP <-> H(+) + ADP + phosphoenolpyruvate | intracellular | 2.7.1.40 | CpI19_1351 or CpI19_1596 | -
NTP:pyruvate O2-phosphotransferase | pyruvate + ribonucleoside triphosphate <-> ribonucleoside diphosphate + phosphoenolpyruvate | intracellular | 2.7.1.40 | CpI19_1351 | -
ATP:oxaloacetate carboxy-lyase (transphosphorylating;phosphoenolpyruvate-forming) | CO(2) + ADP + phosphoenolpyruvate <-> ATP + oxaloacetate | intracellular | 4.1.1.49 | CpI19_1109 or CpI19_1957 | -
(S)-malate:NADP+ oxidoreductase | H(+) + oxaloacetate + NADPH <-> NADP(+) + (S)-malate | intracellular | 1.1.1.299, 1.1.1.82 | CpI19_1601 | -
ATP:pyruvate,water phosphotransferase | H2O + pyruvate + ATP <-> 2 H(+) + AMP + phosphoenolpyruvate + phosphate | intracellular | 2.7.9.2 | CpI19_1351 | -
Succinate:ubiquinone oxidoreductase | succinate(2-) + Ubiquinone <-> Ubiquinol + fumarate(2-) | intracellular | 1.3.5.1 | CpI19_0244 or CpI19_0245 or CpI19_0246 | -

Subsystem: Pyruvate metabolism